bja00564 in an organism or community that the file does not name
Subsystem of Supplementary_file_-_S4 (zoey-rw/soil_microbe_GEMs), a genome-scale metabolic model of an organism or community that the file does not name. It holds 23 reactions and 17 genes.

- Palmitoyl-CoA (n-C16:0CoA) + 2-Acyl-sn-glycero-3-phosphocholine → H+ + CoA + Phosphatidylcholine in the cytoplasm. Acyl-CoA:2-acyl-sn-glycero-3-phosphocholine O-acyltransferase (EC 2.3.1.62), no gene assigned.
- H2O + Phosphatidylcholine → 2-Acyl-sn-glycero-3-phosphocholine + Hexadecanoate (n-C16:0) in the cytoplasm. Phosphatidylcholine 1-acylhydrolase (EC 3.1.1.32), no gene assigned.
- H2O + 2-Acyl-sn-glycero-3-phosphocholine → 2 H+ + sn-Glycero-3-phosphocholine + Hexadecanoate (n-C16:0) in the cytoplasm. 2-Acyl-sn-glycero-3-phosphocholine acylhydrolase (EC 3.1.1.5), no gene assigned.
- H2O + sn-Glycero-3-phosphocholine → H+ + Glycerol 3-phosphate + Choline in the cytoplasm. sn-Glycero-3-phosphocholine glycerophosphohydrolase (EC 3.1.4.2, 3.1.4.46), no gene assigned.
- CDP-diacylglycerol + Choline → H+ + Phosphatidylcholine + CMP in the cytoplasm. CDP-diacylglycerol:choline O-phosphatidyltransferase (EC 2.7.8.24), encoded by bll4585.
- Palmitoyl-CoA (n-C16:0CoA) + Glycerol 3-phosphate → CoA + 1-Acyl-sn-glycerol 3-phosphate in the cytoplasm. acyl-CoA:sn-glycerol-3-phosphate 1-O-acyltransferase (EC 2.3.1.15), encoded by bll5021 or blr5101.
- CoA + 1,2-dihexadecanoyl-sn-glycerol 3-phosphate ⇌ Palmitoyl-CoA (n-C16:0CoA) + 1-Acyl-sn-glycerol 3-phosphate in the cytoplasm. acyl-CoA:1-acyl-sn-glycerol-3-phosphate 2-O-acyltransferase (EC 2.3.1.51), encoded by blr1393.
- Glycerol 3-phosphate + CDP-diacylglycerol → H+ + CMP + Phosphatidylglycerophosphate in the cytoplasm. CDP-diacylglycerol:sn-glycerol-3-phosphate 3-phosphatidyltransferase (EC 2.7.8.5), encoded by bll4124 or blr7471.
- H2O + Phosphatidylglycerophosphate → Phosphate + Phosphatidylglycerol (dihexadecanoyl, n-C16:0) in the cytoplasm. Phosphatidylglycerophosphate phosphohydrolase (EC 3.1.3.27), no gene assigned.
- Phosphatidylglycerol (dihexadecanoyl, n-C16:0) + CDP-diacylglycerol → H+ + Cardiolipin + CMP in the cytoplasm. CDP-diacylglycerol:phosphatidylglycerol 3-phosphatidyltransferase (EC 2.7.8.-), no gene assigned.
- H2O + Phosphatidylglycerol (dihexadecanoyl, n-C16:0) → H+ + Glycerol 3-phosphate + 1,2-Diacyl-sn-glycerol in the cytoplasm. Phosphatidylglycerol cholinephosphohydrolase (EC 3.1.4.3), encoded by bll6723.
- ATP + 1,2-Diacyl-sn-glycerol → H+ + ADP + 1,2-dihexadecanoyl-sn-glycerol 3-phosphate in the cytoplasm. ATP:1,2-diacylglycerol 3-phosphotransferase (EC 2.7.1.107), encoded by bsr3779.
- H+ + 1,2-dihexadecanoyl-sn-glycerol 3-phosphate + CTP ⇌ Diphosphate + CDP-diacylglycerol in the cytoplasm. CTP:phosphatidate cytidyltransferase (EC 2.7.7.41), encoded by bll4856.
- L-Serine + CDP-diacylglycerol ⇌ H+ + CMP + Phosphatidylserine in the cytoplasm. CDP-diacylglycerol:L-serine 3-phosphatidyltransferase (EC 2.7.8.8), encoded by blr3797.
- H+ + Phosphatidylserine → CO2 + Phosphatidylethanolamine (dihexadecanoyl, n-C16:0) in the cytoplasm. Phsophatidyl-L-serine carboxy-lyase (EC 4.1.1.65), encoded by bll6631 or blr3796.
- H2O + Phosphatidylethanolamine (dihexadecanoyl, n-C16:0) → H+ + Hexadecanoate (n-C16:0) + 2-Acyl-sn-glycero-3-phosphoethanolamine in the cytoplasm. Phosphatidylethanolamine 1-acylhydrolase (EC 3.1.1.32), no gene assigned.
- Palmitoyl-ACP (n-C16:0ACP) + 2-Acyl-sn-glycero-3-phosphoethanolamine → acyl carrier protein + Phosphatidylethanolamine (dihexadecanoyl, n-C16:0) in the cytoplasm. 2-Acyl-sn-glycero-3-phosphoethanolamine O-acyltransferase (EC 2.3.1.40), encoded by bll2324.
- acyl carrier protein + ATP + Hexadecanoate (n-C16:0) → H+ + AMP + Diphosphate + Palmitoyl-ACP (n-C16:0ACP) in the cytoplasm. fatty-acid:[acyl-carrier-protein] ligase (AMP-forming) (EC 6.2.1.20), no gene assigned.
- H2O + Phosphatidylethanolamine (dihexadecanoyl, n-C16:0) → H+ + Hexadecanoate (n-C16:0) + 1-Acyl-sn-glycero-3-phosphoethanolamine in the cytoplasm. Phosphatidylethanolamine 2-acylhydrolase (EC 3.1.1.4), no gene assigned.
- H2O + 1-Acyl-sn-glycero-3-phosphoethanolamine → H+ + Hexadecanoate (n-C16:0) + sn-Glycero-3-phosphoethanolamine in the cytoplasm. 1-Acyl-sn-glycero-3-phosphoethanolamine aldehydohydrolase (EC 3.1.1.5), encoded by bll7739.
- H2O + 2-Acyl-sn-glycero-3-phosphoethanolamine ⇌ H+ + Hexadecanoate (n-C16:0) + sn-Glycero-3-phosphoethanolamine in the cytoplasm. L-2-Lysophosphatidylethanolamine aldehydohydrolase (EC 3.1.1.5), encoded by bll7739.
- NAD+ + Glycerol 3-phosphate ⇌ H+ + NADH + Dihydroxyacetone phosphate in the cytoplasm. sn-Glycerol-3-phosphate:NAD+ 2-oxidoreductase (EC 1.1.1.94), encoded by blr0568.
- Glycerol 3-phosphate + FAD ⇌ FADH2 + Dihydroxyacetone phosphate in the cytoplasm. sn-Glycerol-3-phosphate:(acceptor) 2-oxidoreductase (EC 1.1.5.3), encoded by bll7106 or blr2436.

Genes: blr1393, bll5021, blr5101, bll2324, bll7739, bll4585, bll4124, blr7471, blr3797, bsr3779, blr0568, bll7106, blr2436, bll6723, bll4856, bll6631, blr3796